AGORA2 Escherichia coli PA23: Drug metabolism (part 2 of 2)
Organism: Escherichia coli PA23
184 reactions and 5 genes.

- M1 Glucuronide + Water -> D-glucuronate + Gemfibrozil M1 (4-Ring Hydroxylated Metabolite) + proton in the cytosol. M1 Glucuronide beta-glucuronidase, encoded by 1005498.3.2167_56.peg or 1005498.3.2168_56.peg.
- glucuronide-thiomethyl-acetaminophen conjugate + Water -> D-glucuronate + thiomethyl-conjugate-acetaminophen in the cytosol. glucuronide-thiomethyl-acetaminophen conjugate beta-glucuronidase, encoded by 1005498.3.2167_56.peg or 1005498.3.2168_56.peg.
- ATP [cytosol] + Water [cytosol] + potassium [periplasm] -> ADP [cytosol] + proton [periplasm] + potassium [cytosol] + hydrogenphosphate [cytosol]. H+/K+ Gastric/Non-Gastric P-ATPase And ABC ATPase, periplasmatic (EC 3.6.3.10, 3.6.3.12), no gene assigned.
- Water + Hesperetin 3,7-Diglucuronide -> D-glucuronate + Hesperetin 7-O-Glucuronide (Aglycone Of Hesperidin) in the cytosol. Hesperetin 3 7-Diglucuronide beta-glucuronidase, encoded by 1005498.3.2167_56.peg or 1005498.3.2168_56.peg.
- Water + Hesperetin 7-O-Glucuronide (Aglycone Of Hesperidin) -> D-glucuronate + Hesperetin in the cytosol. Hesperetin 7-O-Glucuronide (Aglycone Of Hesperidin) beta-glucuronidase, encoded by 1005498.3.2167_56.peg or 1005498.3.2168_56.peg.
- Water + Hesperetin 3,7-Diglucuronide -> D-glucuronate + Hesperetin 3-O-Glucuronide (Aglycone Of Hesperidin) in the cytosol. Hesperetin 3 7-Diglucuronide beta-glucuronidase, encoded by 1005498.3.2167_56.peg or 1005498.3.2168_56.peg.
- Water + Hesperetin 3-O-Glucuronide (Aglycone Of Hesperidin) -> D-glucuronate + Hesperetin in the cytosol. Hesperetin 3-O-Glucuronide (Aglycone Of Hesperidin) beta-glucuronidase, encoded by 1005498.3.2167_56.peg or 1005498.3.2168_56.peg.
- Water + Hesperetin 3-O-Glucuronide 7-Sulfate -> D-glucuronate + proton + Hesperetin 7-O-Sulfate in the cytosol. Hesperetin 3-O-Glucuronide 7-Sulfate beta-glucuronidase, encoded by 1005498.3.2167_56.peg or 1005498.3.2168_56.peg.
- Water + Hesperetin 7-O-Glucuronide 3-Sulfate -> D-glucuronate + proton + Hesperetin 3-O-Sulfate in the cytosol. Hesperetin 7-O-Glucuronide 3-Sulfate beta-glucuronidase, encoded by 1005498.3.2167_56.peg or 1005498.3.2168_56.peg.
- Water + ibuprofen acyl glucuronide -> D-glucuronate + proton + ibuprofen-S in the cytosol. ibuprofen acyl glucuronide beta-glucuronidase, encoded by 1005498.3.2167_56.peg or 1005498.3.2168_56.peg.
- Water + Indomethacin Glucuronide -> D-glucuronate + proton + Indomethacin in the cytosol. Indomethacin Glucuronide beta-glucuronidase, encoded by 1005498.3.2167_56.peg or 1005498.3.2168_56.peg.
- Water + Indanyl Glucuronide M1 -> D-glucuronate + proton + Indinavir in the cytosol. Indanyl Glucuronide M1 beta-glucuronidase, encoded by 1005498.3.2167_56.peg or 1005498.3.2168_56.peg.
- Acetyl-CoA + Isoniazid <-> N-Acetylisoniazid + Coenzyme A in the cytosol. 5-aminosalicylic acid acetylation, encoded by 1005498.3.1960_48.peg or 1005498.3.1961_48.peg.
- Water + Isosorbide 5-Mononitrate 2-Beta-D-Glucuronide -> D-glucuronate + Isosorbide 5-Mononitrate in the cytosol. Isosorbide 5-Mononitrate 2-Beta-D-Glucuronide beta-glucuronidase, encoded by 1005498.3.2167_56.peg or 1005498.3.2168_56.peg.
- Water + Ketoprofen Glucuronide -> D-glucuronate + proton + Ketoprofen (2-(3-Benzoylphenyl)Propionic Acid) in the cytosol. Ketoprofen Glucuronide beta-glucuronidase, encoded by 1005498.3.2167_56.peg or 1005498.3.2168_56.peg.
- Water + Losartan-N1-glucuronide -> D-glucuronate + proton + Losartan in the cytosol. Losartan-N1-glucuronide beta-glucuronidase, encoded by 1005498.3.2167_56.peg or 1005498.3.2168_56.peg.
- Water + Losartan-M4 (glucuronide derivative) -> D-glucuronate + proton + Losartan-E3174/ losartan-M6 in the cytosol. Losartan-M4 (glucuronide derivative) beta-glucuronidase, encoded by 1005498.3.2167_56.peg or 1005498.3.2168_56.peg.
- Water + Losartan-N2-glucuronide / Losartan-M7 -> D-glucuronate + proton + Losartan in the cytosol. Losartan-N2-glucuronide / Losartan-M7 beta-glucuronidase, encoded by 1005498.3.2167_56.peg or 1005498.3.2168_56.peg.
- Water + Midazolam-Glucuronide -> D-glucuronate + proton + Midazolam in the cytosol. Midazolam-glucuronide beta-glucuronidase, encoded by 1005498.3.2167_56.peg or 1005498.3.2168_56.peg.
- Water + Midazolam Glucuronide -> D-glucuronate + Midazolam in the cytosol. Midazolam Glucuronide beta-glucuronidase, encoded by 1005498.3.2167_56.peg or 1005498.3.2168_56.peg.
- Water + Misonidazole Glucuronide -> D-glucuronate + Misonidazole in the cytosol. Misonidazole Glucuronide beta-glucuronidase, encoded by 1005498.3.2167_56.peg or 1005498.3.2168_56.peg.
- Water + Morphine 3-Glucuronide -> D-glucuronate + proton + Morphine in the cytosol. Morphine 3-Glucuronide beta-glucuronidase, encoded by 1005498.3.2167_56.peg or 1005498.3.2168_56.peg.
- Water + Morphine 6-Glucuronide -> D-glucuronate + proton + Morphine in the cytosol. Morphine 6-Glucuronide beta-glucuronidase, encoded by 1005498.3.2167_56.peg or 1005498.3.2168_56.peg.
- Water + Metronidazole Beta-D-Glucuronide -> D-glucuronate + Metronidazole in the cytosol. Metronidazole Beta-D-Glucuronide beta-glucuronidase, encoded by 1005498.3.2167_56.peg or 1005498.3.2168_56.peg.
- Water + Nisoldipine (M5) Glucuronide -> D-glucuronate + proton + Nisoldipine (M5) in the cytosol. Nisoldipine (M5) Glucuronide beta-glucuronidase, encoded by 1005498.3.2167_56.peg or 1005498.3.2168_56.peg.
- Water + proton + Norverapamil Glucuronide -> D-glucuronate + Norverapamil in the cytosol. Norverapamil Glucuronide beta-glucuronidase, encoded by 1005498.3.2167_56.peg or 1005498.3.2168_56.peg.
- Norverapamil [cytosol] -> Norverapamil [periplasm]. beta-glucuronidase reaction product export Norverapamil, periplasmatic, no gene assigned.
- 3 proton [periplasm] + 3 Nicotinamide adenine dinucleotide phosphate - reduced [cytosol] + Nitrazepam, Benzalin, Neozepam [periplasm] <-> 7-Amino Nitrozepam [periplasm] + 2 Water [periplasm] + 3 Nicotinamide adenine dinucleotide phosphate [cytosol]. Nitrazepam Microbiota nitroreduction, periplasmatic, no gene assigned.
- N-Hydroxylated Phenacetin Glucuronide + Water -> N-Hydroxylated Phenacetin + D-glucuronate in the cytosol. N-Hydroxylated Phenacetin Glucuronide beta-glucuronidase, encoded by 1005498.3.2167_56.peg or 1005498.3.2168_56.peg.
- Water + O-Desmethylepigalantamine Glucuronide -> D-glucuronate + O-Desmethylepigalantamine in the cytosol. O-Desmethylepigalantamine Glucuronide beta-glucuronidase, encoded by 1005498.3.2167_56.peg or 1005498.3.2168_56.peg.
- Water + O-Desmethylgalantamine Glucuronide -> D-glucuronate + O-Desmethylgalantamine in the cytosol. O-Desmethylgalantamine Glucuronide beta-glucuronidase, encoded by 1005498.3.2167_56.peg or 1005498.3.2168_56.peg.
- Water + Etravarine Monohydroxylated Glucuronide (M7) -> D-glucuronate + proton + Etravarine Monohydroxylated (M1, M2, M3) in the cytosol. Etravarine Monohydroxylated Glucuronide (M7) beta-glucuronidase, encoded by 1005498.3.2167_56.peg or 1005498.3.2168_56.peg.
- Water + Phenobarbital O-Glucuronide -> D-glucuronate + P-Hydroxyphenobarbital in the cytosol. Phenobarbital O-Glucuronide beta-glucuronidase, encoded by 1005498.3.2167_56.peg or 1005498.3.2168_56.peg.
- Water + 3-(3-Hydroxyphenyl)Propionate Glucuronide -> D-glucuronate + p-hydroxyphenylpropionic acid in the cytosol. 3-(3-Hydroxyphenyl)Propionate Glucuronide beta-glucuronidase, encoded by 1005498.3.2167_56.peg or 1005498.3.2168_56.peg.
- Water + Phenacetin Glucuronide -> N-Hydroxylated Phenacetin + D-glucuronate in the cytosol. Phenacetin Glucuronide beta-glucuronidase, encoded by 1005498.3.2167_56.peg or 1005498.3.2168_56.peg.
- Water + Probenecid Acyl Beta-D-Glucuronide -> D-glucuronate + proton + Probenecid in the cytosol. Probenecid Acyl Beta-D-Glucuronide beta-glucuronidase, encoded by 1005498.3.2167_56.peg or 1005498.3.2168_56.peg.
- Water + Prontosil Glucuronide -> D-glucuronate + Prontosil in the cytosol. Prontosil Glucuronide beta-glucuronidase, encoded by 1005498.3.2167_56.peg or 1005498.3.2168_56.peg.
- Water + Propranolol Glucuronide -> D-glucuronate + Propranolol in the cytosol. Propranolol Glucuronide beta-glucuronidase, encoded by 1005498.3.2167_56.peg or 1005498.3.2168_56.peg.
- Water + Paroxetine Mii Glucuronide -> D-glucuronate + proton + Paroxetine Mii in the cytosol. Paroxetine Mii Glucuronide beta-glucuronidase, encoded by 1005498.3.2167_56.peg or 1005498.3.2168_56.peg.
- Water + Paroxetine Mi Glucuronide -> D-glucuronate + proton + Paroxetine Mi in the cytosol. Paroxetine Mi Glucuronide beta-glucuronidase, encoded by 1005498.3.2167_56.peg or 1005498.3.2168_56.peg.
- 2 Water + pitavastatin-glucuronide -> 2 D-glucuronate + 2 proton + pitavastatin in the cytosol. pitavastatin-glucuronide beta-glucuronidase, encoded by 1005498.3.2167_56.peg or 1005498.3.2168_56.peg.
- Water + pravastatin glucuronide -> D-glucuronate + pravastatin in the cytosol. pravastatin glucuronide beta-glucuronidase, encoded by 1005498.3.2167_56.peg or 1005498.3.2168_56.peg.
- Water + Lactam N-Glucuronide Of R406 -> D-glucuronate + proton + R406 in the cytosol. Lactam N-Glucuronide Of R406 beta-glucuronidase, encoded by 1005498.3.2167_56.peg or 1005498.3.2168_56.peg.
- Water + Glucuronide R529 -> D-glucuronate + proton + R529 in the cytosol. Glucuronide R529 beta-glucuronidase, encoded by 1005498.3.2167_56.peg or 1005498.3.2168_56.peg.
- Water + regorafenib-N-ß-glucuronide -> D-glucuronate + proton + Regorafenib in the cytosol. Regorafenib-glucuronide beta-glucuronidase, encoded by 1005498.3.2167_56.peg or 1005498.3.2168_56.peg.
- Water + Repaglinide Acyl-Beta-D-Glucuronide -> D-glucuronate + proton + Repaglinide in the cytosol. Repaglinide Acyl-Beta-D-Glucuronide beta-glucuronidase, encoded by 1005498.3.2167_56.peg or 1005498.3.2168_56.peg.
- Water + SKF 104557 Carbamyl Glucuronide -> Carbon dioxide + D-glucuronate + proton + SKF 104557 (N-Despropyl Ropinirole) in the cytosol. SKF 104557 Carbamyl Glucuronide beta-glucuronidase, encoded by 1005498.3.2167_56.peg or 1005498.3.2168_56.peg.
- Water + SKF 96990 Glucuronide -> D-glucuronate + SKF 96990 in the cytosol. SKF 96990 Glucuronide beta-glucuronidase, encoded by 1005498.3.2167_56.peg or 1005498.3.2168_56.peg.
- Water + SKF 89124 Glucuronide -> D-glucuronate + Hydroxy Ropinirole in the cytosol. SKF 89124 Glucuronide beta-glucuronidase, encoded by 1005498.3.2167_56.peg or 1005498.3.2168_56.peg.
- 2 Water + rosuvastatin-glucuronide -> 2 D-glucuronate + 2 proton + rosuvastatin in the cytosol. rosuvastatin-glucuronide beta-glucuronidase, encoded by 1005498.3.2167_56.peg or 1005498.3.2168_56.peg.
- R-6-Hydroxywarfarin Glucuronate + Water -> R-6-Hydroxywarfarin + D-glucuronate + 2 proton in the cytosol. R-6-Hydroxywarfarin Glucuronate beta-glucuronidase, encoded by 1005498.3.2167_56.peg or 1005498.3.2168_56.peg.
- R-7-Hydroxy Warfarin Glucuronate + Water -> R-7-Hydroxywarfarin + D-glucuronate + 2 proton in the cytosol. R-7-Hydroxy Warfarin Glucuronate beta-glucuronidase, encoded by 1005498.3.2167_56.peg or 1005498.3.2168_56.peg.
- R-8-Hydroxywarfarin Glucuronate + Water -> R-8-Hydroxywarfarin + D-glucuronate + 2 proton in the cytosol. R-8-Hydroxywarfarin Glucuronate beta-glucuronidase, encoded by 1005498.3.2167_56.peg or 1005498.3.2168_56.peg.
- Water + SCH 488128 -> Ezetimibe + D-glucuronate in the cytosol. SCH 488128 beta-glucuronidase, encoded by 1005498.3.2167_56.peg or 1005498.3.2168_56.peg.
- Water + SCH 57871 Glucuronide -> D-glucuronate + SCH 57871 in the cytosol. SCH 57871 Glucuronide beta-glucuronidase, encoded by 1005498.3.2167_56.peg or 1005498.3.2168_56.peg.
- 2-Demethylmenaquinol 8 [cytosol] + selenate [periplasm] -> 2-Demethylmenaquinone 8 [cytosol] + Water [periplasm] + selenite [periplasm]. Selenate reductase (2-demethylmenaquinone), periplasmatic, no gene assigned.
- Menaquinol 8 [cytosol] + selenate [periplasm] -> Water [periplasm] + Menaquinone 8 [cytosol] + selenite [periplasm]. Selenate reductase (Menaquinol), periplasmatic, no gene assigned.
- Water + Nw 1689 Acyl Glucuronide -> D-glucuronate + proton + Nw 1689 (N-Dealkylated Safinamide) in the cytosol. Nw 1689 Acyl Glucuronide beta-glucuronidase, encoded by 1005498.3.2167_56.peg or 1005498.3.2168_56.peg.
- Water + Sulfathiazole Glucuronide -> D-glucuronate + Sulfathiazole in the cytosol. Sulfathiazole Glucuronide beta-glucuronidase, encoded by 1005498.3.2167_56.peg or 1005498.3.2168_56.peg.
- Water + simvastatin-acyl-glucuronide -> D-glucuronate + proton + simvastatin dihydroxy acid form in the cytosol. simvastatin-acyl-glucuronide beta-glucuronidase, encoded by 1005498.3.2167_56.peg or 1005498.3.2168_56.peg.
- Water + 2-Sulfamoylacetylphenol Glucuronide -> D-glucuronate + proton + 2-Sulfamoylacetylphenol in the cytosol. 2-Sulfamoylacetylphenol Glucuronide beta-glucuronidase, encoded by 1005498.3.2167_56.peg or 1005498.3.2168_56.peg.
- Water + SN38 glucuronide -> D-glucuronate + proton + SN-38 in the cytosol. SN38 glucuronide beta-glucuronidase, encoded by 1005498.3.2167_56.peg or 1005498.3.2168_56.peg.
- Water + Sulfinpyrazone Glucuronide -> D-glucuronate + Sulfinpyrazone in the cytosol. Sulfinpyrazone Glucuronide beta-glucuronidase, encoded by 1005498.3.2167_56.peg or 1005498.3.2168_56.peg.
- Water + Sulfinpyrazone Sulfone Glucuronide -> D-glucuronate + Sulfinpyrazone Sulfone in the cytosol. Sulfinpyrazone Sulfone Glucuronide beta-glucuronidase, encoded by 1005498.3.2167_56.peg or 1005498.3.2168_56.peg.
- Water + Sitagliptin M3 (Ether Glucuronide Conjugate Of A Hydroxylated Derivative) -> D-glucuronate + Sitagliptin in the cytosol. Sitagliptin M3 (Ether Glucuronide Conjugate Of A Hydroxylated Derivative) beta-glucuronidase, encoded by 1005498.3.2167_56.peg or 1005498.3.2168_56.peg.
- Water + proton + Sitagliptin M4 (N-Carbomyl Glucuronide Conjugate) -> Carbon dioxide + D-glucuronate + Sitagliptin in the cytosol. Sitagliptin M4 (N-Carbomyl Glucuronide Conjugate) beta-glucuronidase, encoded by 1005498.3.2167_56.peg or 1005498.3.2168_56.peg.
- S-4-Hydroxywarfarin Glucuronate + Water -> S-4-Hydroxywarfarin + D-glucuronate + 2 proton in the cytosol. S-4-Hydroxywarfarin Glucuronate beta-glucuronidase, encoded by 1005498.3.2167_56.peg or 1005498.3.2168_56.peg.
- S-6-Hydroxywarfarin Glucuronate + Water -> S-6-Hydroxywarfarin + D-glucuronate + 2 proton in the cytosol. S-6-Hydroxywarfarin Glucuronate beta-glucuronidase, encoded by 1005498.3.2167_56.peg or 1005498.3.2168_56.peg.
- Water + N-(2-Methyl-3-Chlorophenyl)-Anthranilic Acid -> D-glucuronate + proton + Tolfenamic Acid in the cytosol. N-(2-Methyl-3-Chlorophenyl)-Anthranilic Acid beta-glucuronidase, encoded by 1005498.3.2167_56.peg or 1005498.3.2168_56.peg.
- Water + Troglitazone Glucuronide -> D-glucuronate + Troglitazone in the cytosol. Troglitazone Glucuronide beta-glucuronidase, encoded by 1005498.3.2167_56.peg or 1005498.3.2168_56.peg.
- 2 proton [periplasm] + Nicotinamide adenine dinucleotide - reduced [cytosol] + Nicotinamide adenine dinucleotide phosphate [cytosol] -> 2 proton [cytosol] + Nicotinamide adenine dinucleotide [cytosol] + Nicotinamide adenine dinucleotide phosphate - reduced [cytosol]. NAD(P) transhydrogenase, periplasmatic (EC 1.6.1.1), no gene assigned.
- Water + N-(2-Hydroxymethyl-3-Chlorophenyl)-Anthranilic Acid -> D-glucuronate + proton + Tolfenamic Acid 2 in the cytosol. N-(2-Hydroxymethyl-3-Chlorophenyl)-Anthranilic Acid beta-glucuronidase, encoded by 1005498.3.2167_56.peg or 1005498.3.2168_56.peg.
- Water + N-(2-Hydroxymethyl-3-Chloro-4-Hydroxyphenyl)-Anthranilic Acid -> D-glucuronate + proton + Tolfenamic Acid 2A in the cytosol. N-(2-Hydroxymethyl-3-Chloro-4-Hydroxyphenyl)-Anthranilic Acid beta-glucuronidase, encoded by 1005498.3.2167_56.peg or 1005498.3.2168_56.peg.
- Water + N-(2-Formyl-3-Chlorophenyl) Anthranilic Acid -> D-glucuronate + proton + Tolfenamic Acid 3 in the cytosol. N-(2-Formyl-3-Chlorophenyl) Anthranilic Acid beta-glucuronidase, encoded by 1005498.3.2167_56.peg or 1005498.3.2168_56.peg.
- Water + Tolfenamic Acid M4A -> D-glucuronate + proton + Tolfenamic Acid 1A in the cytosol. Tolfenamic Acid M4A beta-glucuronidase, encoded by 1005498.3.2167_56.peg or 1005498.3.2168_56.peg.
- Water + N-(2-Methyl-3- Chloro-4-Hydroxyphenyl)-Anthranilic Acid -> D-glucuronate + proton + Tolfenamic Acid 1A in the cytosol. N-(2-Methyl-3- Chloro-4-Hydroxyphenyl)-Anthranilic Acid beta-glucuronidase, encoded by 1005498.3.2167_56.peg or 1005498.3.2168_56.peg.
- Water + Tolfenamic Acid M5A -> D-glucuronate + Tolfenamic Acid 1B in the cytosol. Tolfenamic Acid M5A beta-glucuronidase, encoded by 1005498.3.2167_56.peg or 1005498.3.2168_56.peg.
- Water + Tolfenamic Acid M5B -> D-glucuronate + N-(2-Methyl-3-Chloro-5-Hydroxyphenyl)-Anthranilic Acid in the cytosol. Tolfenamic Acid M5B beta-glucuronidase, encoded by 1005498.3.2167_56.peg or 1005498.3.2168_56.peg.
- Water + N-(2-Methyl-3-Chloro-5-Hydroxyphenyl)-Anthranilic Acid -> D-glucuronate + proton + Tolfenamic Acid 1B in the cytosol. N-(2-Methyl-3-Chloro-5-Hydroxyphenyl)-Anthranilic Acid beta-glucuronidase, encoded by 1005498.3.2167_56.peg or 1005498.3.2168_56.peg.
- Water + N-(2-Carboxy-3-Chlorophenyl)-Anthranilic Acid -> D-glucuronate + proton + Tolfenamic Acid 4 in the cytosol. N-(2-Carboxy-3-Chlorophenyl)-Anthranilic Acid beta-glucuronidase, encoded by 1005498.3.2167_56.peg or 1005498.3.2168_56.peg.
- Water + N-(2-Methyl-3-Chloro-4-Metoxyphenyl)-Anthranilic Acid -> D-glucuronate + proton + Tolfenamic Acid 1X in the cytosol. N-(2-Methyl-3-Chloro-4-Metoxyphenyl)-Anthranilic Acid beta-glucuronidase, encoded by 1005498.3.2167_56.peg or 1005498.3.2168_56.peg.
- Water + Telmisartan Glucuronide -> D-glucuronate + proton + Telmisartan in the cytosol. Telmisartan Glucuronide beta-glucuronidase, encoded by 1005498.3.2167_56.peg or 1005498.3.2168_56.peg.
- Water + Tolcapone N-Acetyl Amino Glucuronide -> D-glucuronate + Tolcapone N-Acetyl Amino Metabolite in the cytosol. Tolcapone N-Acetyl Amino Glucuronide beta-glucuronidase, encoded by 1005498.3.2167_56.peg or 1005498.3.2168_56.peg.
- Water + Tolcapone Amine Glucuronide -> D-glucuronate + Tolcapone Amine Derivative in the cytosol. Tolcapone Amine Glucuronide beta-glucuronidase, encoded by 1005498.3.2167_56.peg or 1005498.3.2168_56.peg.
- Water + Tolcapone 3-Beta-D-Glucuronide -> D-glucuronate + Tolcapone in the cytosol. Tolcapone 3-Beta-D-Glucuronide beta-glucuronidase, encoded by 1005498.3.2167_56.peg or 1005498.3.2168_56.peg.
- Water + Tempol 1-O-Glucuronide And 4-O-Glucoside -> D-glucuronate + proton + Tempol 4-O-Glucoside in the cytosol. Tempol 1-O-Glucuronide And 4-O-Glucoside beta-glucuronidase, encoded by 1005498.3.2167_56.peg or 1005498.3.2168_56.peg.
- Water + Tempol 4-O-Glucuronide -> D-glucuronate + proton + Tempol Hydroxylamine in the cytosol. Tempol 4-O-Glucuronide beta-glucuronidase, encoded by 1005498.3.2167_56.peg or 1005498.3.2168_56.peg.
- Water + thiomethyl-sulphoxide-acetaminophen-glucuronide -> D-glucuronate + thiomethyl-sulphoxide-conjugate-acetaminophen in the cytosol. thiomethyl-sulphoxide-acetaminophen-glucuronide beta-glucuronidase, encoded by 1005498.3.2167_56.peg or 1005498.3.2168_56.peg.
- 2 S-Adenosyl-L-homocysteine + Eltrombopag M3 (Glucuronide Conjugate) + 4 proton + 2 Nicotinamide adenine dinucleotide - reduced -> 2 S-Adenosyl-L-methionine + D-glucuronate + 2 Nicotinamide adenine dinucleotide + Sb-611855 (Intermediate Of M3) in the cytosol. Eltrombopag M3 (Glucuronide Conjugate) beta-glucuronidase, encoded by 1005498.3.2167_56.peg or 1005498.3.2168_56.peg.
- S-Adenosyl-L-methionine + glucuronide-conjugate of 3-methoxy-acetaminophen + Water -> 3-methoxy-acetaminophen + S-Adenosyl-L-homocysteine + D-glucuronate + proton in the cytosol. glucuronide-conjugate of 3-methoxy-acetaminophen beta-glucuronidase, encoded by 1005498.3.2167_56.peg or 1005498.3.2168_56.peg.